One subsystem of Vibrio cholerae O1 biovar eltor str. N16961 SEED model (ModelSEED/ProjectNotebooks), a genome-scale metabolic model of Vibrio cholerae O1 biovar El Tor str. N16961: 6 reactions and 6 genes.

reaction | equation | compartment | EC | gene rule | PMID
Nicotinate-nucleotide:dimethylbenzimidazole | Nicotinate ribonucleotide + Dimethylbenzimidazole <=> H+ + Niacin + alpha-Ribazole 5'-phosphate | cytosol | 2.4.2.21 | peg.4385 | -
alpha-ribazole 5-phosphate phosphatase | H2O + alpha-Ribazole 5'-phosphate => Phosphate + H+ + alpha-Ribazole | cytosol | 3.1.3.73 | peg.1226 | -
Adenosylcobalamin 5'-phosphate synthase | alpha-Ribazole + Adenosylcobinamide-GDP <=> GMP + Calomide | cytosol | 2.7.8.26 | peg.1224 | -
ATP:cob(I)yrinic acid-a,c-diamide Cobeta-adenosyltransferase | ATP + Cob(I)yrinate diamide <=> Triphosphate + Adenosyl cobyrinate diamide | cytosol | 2.5.1.17 | peg.1026 | -
adenosylcobyric acid synthase (glutamine-hydrolysing) | 4 H2O + 4 ATP + 4 L-Glutamine + Adenosyl cobyrinate diamide <=> 4 ADP + 4 Phosphate + 4 L-Glutamate + 4 H+ + Adenosylcobyric acid | cytosol | 6.3.5.10 | peg.3455 | -
Adenosyl cobinamide phosphate guanyltransferase | GTP + H+ + Adenosyl cobinamide phosphate <=> PPi + Adenosylcobinamide-GDP | cytosol | 2.7.7.62 | peg.1225 | -

Genes: peg.1226, peg.4385, peg.1026, peg.1224, peg.1225, peg.3455

Subsystem: Cobalamin synthesis